SRR9274935.asm1 (Gibbons-Lab/2021_microbiome_course_data): Transport, Outer Membrane
Organism: an organism or community that the file does not name
16 reactions.
The model file names no subsystems; reactions are grouped by the subsystem or pathway that their identifiers have in BiGG, VMH, KEGG or MetaCyc, so a group may be only a fragment of its pathway.

- 2,5-diketo-D-gluconate [extracellular space] <=> 2,5-diketo-D-gluconate [periplasm]. 2 5 diketo D gluconate transport via diffusion  extracellular to periplasm, no gene assigned.
- 4-Hydroxybenzoate [extracellular space] <=> 4-Hydroxybenzoate [periplasm]. 4-Hydroxybenzoate transport (extracellular), no gene assigned.
- Benzyl alcohol [periplasm] <=> Benzyl alcohol [extracellular space]. Benzyl alcohol transport via diffusion (extraorganism to periplasm), no gene assigned.
- Carbon monoxide [extracellular space] <=> Carbon monoxide [periplasm]. Co transport via diffusion (extracellular to periplasm), spontaneous (no gene).
- Creatine cytosol [extracellular space] <=> Creatine cytosol [periplasm]. Creatine transport via diffusion  extracellular to periplasm, no gene assigned.
- Creatinine [extracellular space] <=> Creatinine [periplasm]. Creatinine transport via diffusion  extracellular to periplasm, no gene assigned.
- Fe(III)dicitrate [extracellular space] + H+ [periplasm] => Fe(III)dicitrate [periplasm] + H+ [cytosol]. Ferric-dicitrate transport via ton system (extracellular), no gene assigned.
- Fe-enterobactin [extracellular space] + H+ [periplasm] => Fe-enterobactin [periplasm] + H+ [cytosol]. Fe-enterobactin transport via ton system (extracellular), no gene assigned.
- Bicarbonate [extracellular space] <=> Bicarbonate [periplasm]. Bicarbonate transport via diffusion (extracellular to periplasm), no gene assigned.
- Indole 3 acetate [periplasm] <=> Indole 3 acetate [extracellular space]. Indole 3 acetate transport  exterior, no gene assigned.
- Maltohexaose [extracellular space] => Maltohexaose [periplasm]. Maltohexaose transport via diffusion (extracellular to periplasm) irreversible, no gene assigned.
- Maltose [extracellular space] => Maltose [periplasm]. MaltoseMaltotriose transport via diffusion (extracellular to periplasm) irreversible, no gene assigned.
- Phenylethyl alcohol [extracellular space] <=> Phenylethyl alcohol [periplasm]. Phenylethanol transport difusion, no gene assigned.
- 3 hydroxy 5Z 8Z tetradecedienic acid [periplasm] <=> 3 hydroxy 5Z 8Z tetradecedienic acid [extracellular space]. R 3 Hydroxy acid transport diffusion C142  extracellularperiplasm, no gene assigned.
- H+ [periplasm] + Salmochelin-S4-Fe-III [extracellular space] => H+ [cytosol] + Salmochelin-S4-Fe-III [periplasm]. Salmochelin S4 Fe III transport via ton system extracellular, no gene assigned.
- 2 4 6 Trinitrotoluene [extracellular space] => 2 4 6 Trinitrotoluene [periplasm]. Trinitrotoluene transport via diffusion  extracellular to periplasm  irreversible, no gene assigned.